One subsystem of SRR9222448.asm1 (Gibbons-Lab/2021_microbiome_course_data), a genome-scale metabolic model of an organism or community that the file does not name: 5 reactions and 3 genes.
The model file names no subsystems; reactions are grouped by the subsystem or pathway that their identifiers have in BiGG, VMH, KEGG or MetaCyc, so a group may be only a fragment of its pathway.

1. Anthranilate synthase 2, EC 4.1.3.27
   Chorismate + Ammonium → Anthranilate + H2O + H+ + Pyruvate  (cytosol)
   Genes: k141_119_105

2. Prephenate transaminase
   L-Glutamate + H+ + Prephenate ⇌ L-Arogenate + 2-Oxoglutarate  (cytosol)

3. ARNO
   L-Arogenate + NAD+ → CO2 + H+ + NADH + L-Tyrosine  (cytosol)
   Genes: k141_121_12

4. Quinate dehydrogenase  NADP
   NADP+ + Quinate ⇌ 3-Dehydroquinate + H+ + NADPH  (cytosol)

5. SKDH_1
   3-Dehydroshikimate + H+ + NADH → NAD+ + Shikimate  (cytosol)
   Genes: k141_236_2

Genes: k141_119_105, k141_121_12, k141_236_2

Subsystem: Phenylalanine, tyrosine and tryptophan biosynthesis